output_pathwaytools_CFT073 (PaulineGHG/aucomana): L-proline biosynthesis I
Organism: an organism or community that the file does not name
4 reactions and 3 genes.

- L-glutamate + ATP => γ-L-glutamyl 5-phosphate + ADP in the cytosol. Glutamate 5-kinase, encoded by c0389.
- γ-L-glutamyl 5-phosphate + NADPH + H+ => phosphate + NADP+ + L-glutamate-5-semialdehyde in the cytosol. Gamma-glutamyl phosphate reductase, encoded by c0390.
- H+ + H2O + (S)-1-pyrroline-5-carboxylate <=> L-glutamate-5-semialdehyde in the cytosol. L-glutamate 5-semialdehyde dehydratase (spontaneous), no gene assigned.
- (S)-1-pyrroline-5-carboxylate + NAD(P)H + 2 H+ => L-proline + NAD(P)+ in the cytosol. Pyrroline-5-carboxylate reductase, encoded by c0493.